Cardiolipin Biosynthesis CL(22:5(7Z,10Z,13Z,16Z,19Z)/16:1(9Z)/16:1(9Z)/18:2(9Z,12Z)) (SMP0236955)

Organism: Homo sapiens
Category: Metabolite Pathway / Metabolic

Summary
Cardiolipin (CL) is an important component of the inner mitochondrial membrane where it constitutes about 20% of the total lipid composition. It is essential for the optimal function of numerous enzymes that are involved in mitochondrial energy metabolism (Wikipedia). Cardiolipin biosynthesis occurs mainly in the mitochondria, but there also exists an alternative synthesis route for CDP-diacylglycerol that takes place in the endoplasmic reticulum. This second route may supplement this pathway. All membrane-localized enzymes are coloured dark green in the image. First, dihydroxyacetone phosphate (or glycerone phosphate) from glycolysis is used by the cytosolic enzyme glycerol-3-phosphate dehydrogenase [NAD(+)] to synthesize sn-glycerol 3-phosphate. Second, the mitochondrial outer membrane enzyme glycerol-3-phosphate acyltransferase esterifies an acyl-group to the sn-1 position of sn-glycerol 3-phosphate to form 1-acyl-sn-glycerol 3-phosphate (lysophosphatidic acid or LPA). Third, the enzyme 1-acyl-sn-glycerol-3-phosphate acyltransferase converts LPA into phosphatidic acid (PA or 1,2-diacyl-sn-glycerol 3-phosphate) by esterifying an acyl-group to the sn-2 position of the glycerol backbone. PA is then transferred to the inner mitochondrial membrane to continue cardiolipin synthesis. Fourth, magnesium-dependent phosphatidate cytidylyltransferase catalyzes the conversion of PA into CDP-diacylglycerol. Fifth, CDP-diacylglycerol--glycerol-3-phosphate 3-phosphatidyltransferase synthesizes phosphatidylglycerophosphate (PGP). Sixth, phosphatidylglycerophosphatase and protein-tyrosine phosphatase dephosphorylates PGP to form phosphatidylglycerol (PG). Last, cardiolipin synthase catalyzes the synthesis of cardiolipin by transferring a phosphatidyl group from a second CDP-diacylglycerol to PG. It requires a divalent metal cation cofactor.

Reactions among these elements
1. Dihydroxyacetone phosphate + NADH => Glycerol 3-phosphate + NAD; enzyme: Glycerol-3-phosphate dehydrogenase [NAD(+)], cytoplasmic (GPD1)
2. Clupanodonoyl-CoA + Glycerol 3-phosphate => Coenzyme A + LysoPA(22:5(7Z,10Z,13Z,16Z,19Z)/0:0); enzyme: Glycerol-3-phosphate acyltransferase (GPAM)
3. LysoPA(22:5(7Z,10Z,13Z,16Z,19Z)/0:0) + Palmitoleyl-CoA => PA(22:5(7Z,10Z,13Z,16Z,19Z)/16:1(9Z)) + Coenzyme A; enzyme: 1-Acyl-sn-glycerol-3-phosphate acyltransferase epsilon (AGPAT5)
4. Cytidine triphosphate + PA(22:5(7Z,10Z,13Z,16Z,19Z)/16:1(9Z)) => Pyrophosphate + CDP-DG(22:5(7Z,10Z,13Z,16Z,19Z)/16:1(9Z)); enzyme: Phosphatidate cytidylyltransferase 2 (CDS2)
5. CDP-DG(22:5(7Z,10Z,13Z,16Z,19Z)/16:1(9Z)) + Glycerol 3-phosphate => PGP(22:5(7Z,10Z,13Z,16Z,19Z)/16:1(9Z)) + Cytidine monophosphate; enzyme: CDP-diacylglycerol--glycerol-3-phosphate 3-phosphatidyltransferase, mitochondrial (PGS1)

Proteins
Glycerol-3-phosphate dehydrogenase [NAD(+)], cytoplasmic (GPD1, P21695); 1-Acyl-sn-glycerol-3-phosphate acyltransferase epsilon (AGPAT5, Q9NUQ2); Phosphatidate cytidylyltransferase 2 (CDS2, O95674); CDP-diacylglycerol--glycerol-3-phosphate 3-phosphatidyltransferase, mitochondrial (PGS1, Q32NB8); Phosphatidylglycerophosphatase and protein-tyrosine phosphatase 1 (PTPMT1, Q8WUK0); Cardiolipin synthase (CRLS1, Q9UJA2); Glycerol-3-phosphate acyltransferase

Genes in the diagram
GPAM

Metabolites
CDP-DG(16:1(9Z)/18:2(9Z,12Z)); CDP-DG(22:5(7Z,10Z,13Z,16Z,19Z)/16:1(9Z)); Clupanodonoyl-CoA; Coenzyme A; Cytidine monophosphate; Cytidine triphosphate; Dihydroxyacetone phosphate; Glycerol 3-phosphate; Hydrogen Ion; LysoPA(22:5(7Z,10Z,13Z,16Z,19Z)/0:0); NAD; NADH; PA(22:5(7Z,10Z,13Z,16Z,19Z)/16:1(9Z)); Palmitoleyl-CoA; PG(16:0/16:0); PGP(22:5(7Z,10Z,13Z,16Z,19Z)/16:1(9Z)); Phosphate; Pyrophosphate; Water

References
PMID 16678169, PMID 21173190, PMID 22409430, PMID 18238778, PMID 24549054, PMID 7772607, PMID 14702039, PMID 17974005